AOryzifermentans (Anna-cell/mimeco): fatty acid salvage
Organism: an organism or community that the file does not name
33 reactions.

reaction | equation | compartment | EC | gene rule | PMID
Butanoate:CoA ligase (AMP-forming) | ATP + CoA + Butyrate => PPi + H+ + AMP + Butyryl-CoA | cytosol | 6.2.1.3 | - | -
Palmitate:CoA ligase (AMP-forming) | ATP + CoA + Palmitate => PPi + H+ + AMP + Palmitoyl-CoA | cytosol | 6.2.1.3 | - | -
FACOAL140(ISO) | ATP + CoA + fa1 => PPi + AMP + fa1coa | cytosol | 6.2.1.3 | - | -
FACOAL150(anteiso) | ATP + CoA + fa4 => PPi + AMP + fa4coa | cytosol | 6.2.1.3 | - | -
FACOAL150(ISO) | ATP + CoA + fa3 => PPi + AMP + fa3coa | cytosol | 6.2.1.3 | - | -
FACOAL160(ISO) | ATP + CoA + fa6 => PPi + AMP + fa6coa | cytosol | 6.2.1.3 | - | -
FACOAL170(anteiso) | ATP + CoA + fa12 => PPi + AMP + fa12coa | cytosol | 6.2.1.3 | - | -
FACOAL170(ISO) | ATP + CoA + fa11 => PPi + AMP + fa11coa | cytosol | 6.2.1.3 | - | -
acyl-coenzyme A ligase | ATP + CoA + Myristic acid => PPi + H+ + AMP + Myristoyl-CoA | cytosol | 6.2.1.3 | - | -
fatty-acid-CoA ligase (decanoate transport via vectoral Co-A coupling) | ATP [cytosol] + CoA [cytosol] + H+ [extracellular space] + Decanoate [extracellular space] => PPi [cytosol] + 2 H+ [cytosol] + AMP [cytosol] + Decanoyl-CoA [cytosol] | several | 6.2.1.3 | - | -
fatty-acid-CoA ligase (dodecanoate transport via vectoral Co-A coupling) | ATP [cytosol] + CoA [cytosol] + H+ [extracellular space] + ddca [extracellular space] => PPi [cytosol] + 2 H+ [cytosol] + AMP [cytosol] + Lauroyl-CoA [cytosol] | several | 6.2.1.3 | - | -
fatty-acid-CoA ligase (tetradecanoate transport via vectoral Co-A coupling) | ATP [cytosol] + CoA [cytosol] + H+ [extracellular space] + Myristic acid [extracellular space] => PPi [cytosol] + 2 H+ [cytosol] + AMP [cytosol] + Myristoyl-CoA [cytosol] | several | 6.2.1.3 | - | -
fatty-acid-CoA ligase (tetradecenoate transport via vectoral Co-A coupling) | ATP [cytosol] + CoA [cytosol] + H+ [extracellular space] + tetradecenoate [extracellular space] => PPi [cytosol] + H+ [cytosol] + AMP [cytosol] + Tetradecenoyl-CoA [cytosol] | several | 6.2.1.3 | - | -
fatty-acid-CoA ligase (hexadecanoate transport via vectoral Co-A coupling) | ATP [cytosol] + CoA [cytosol] + H+ [extracellular space] + Palmitate [extracellular space] => PPi [cytosol] + 2 H+ [cytosol] + AMP [cytosol] + Palmitoyl-CoA [cytosol] | several | 6.2.1.3 | - | -
fatty-acid-CoA ligase (hexadecenoate transport via vectoral Co-A coupling) | ATP [cytosol] + CoA [cytosol] + H+ [extracellular space] + hexadecenoate [extracellular space] => PPi [cytosol] + H+ [cytosol] + AMP [cytosol] + Hexadecenoyl-CoA [cytosol] | several | 6.2.1.3 | - | -
fatty-acid-CoA ligase (octadecanoate transport via vectoral Co-A coupling) | ATP [cytosol] + CoA [cytosol] + H+ [extracellular space] + ocdca [extracellular space] => PPi [cytosol] + 2 H+ [cytosol] + AMP [cytosol] + strcoa [cytosol] | several | 6.2.1.3 | - | -
fatty-acid-CoA ligase (octadecenoate transport via vectoral Co-A coupling) | ATP [cytosol] + CoA [cytosol] + H+ [extracellular space] + octadecenoate [extracellular space] => PPi [cytosol] + H+ [cytosol] + AMP [cytosol] + Octadecenoyl-CoA [cytosol] | several | 6.2.1.3 | - | -
fatty-acid-CoA ligase (hexanoate transport via vectoral Co-A coupling) | ATP [cytosol] + CoA [cytosol] + H+ [extracellular space] + Hexanoate [extracellular space] => PPi [cytosol] + 2 H+ [cytosol] + AMP [cytosol] + Hexanoyl-CoA [cytosol] | several | 6.2.1.3 | - | -
fatty-acid-CoA ligase (octanoate transport via vectoral Co-A coupling) | ATP [cytosol] + CoA [cytosol] + H+ [extracellular space] + octanoate [extracellular space] => PPi [cytosol] + 2 H+ [cytosol] + AMP [cytosol] + Octanoyl-CoA [cytosol] | several | 6.2.1.3 | - | -
octanoyl-CoA ligase | ATP + CoA + octanoate => PPi + H+ + AMP + Octanoyl-CoA | cytosol | 6.2.1.3 | - | -
fatty-acid--CoA ligase (octadecynoate) | ATP + CoA + octadecynoate => PPi + AMP + Octadecynoyl-CoA | cytosol | 6.2.1.3 | - | -
acyl-coenzyme A ligase | ATP + CoA + ocdca => PPi + H+ + AMP + strcoa | cytosol | 6.2.1.3 | - | -
acyl-coenzyme A ligase | ATP + CoA + ddca => PPi + H+ + AMP + Lauroyl-CoA | cytosol | 6.2.1.3 | - | -
fatty-acid--CoA ligase (decanoate), peroxisomal | ATP + CoA + Decanoate => PPi + H+ + AMP + Decanoyl-CoA | cytosol | 6.2.1.3 | - | -
fatty-acid--CoA ligase (Iso-C16:1) | ATP + CoA + Fatty acid (Iso-C16:1) <=> PPi + H+ + AMP + Iso-C16:1 CoA | cytosol | 6.2.1.3 | - | -
fatty-acid--CoA ligase (anteiso-C17:1) | ATP + CoA + Fatty acid (Anteiso-C17:1) <=> PPi + H+ + AMP + Anteiso-C17:1 CoA | cytosol | 6.2.1.3 | - | -
fatty-acid--CoA ligase (Iso-C17:1) | ATP + CoA + Fatty acid (Iso-C17:1) <=> PPi + H+ + AMP + Iso-C17:1 CoA | cytosol | 6.2.1.3 | - | -
fatty-acid--CoA ligase (Iso-C14:0) | ATP + CoA + fa1 => PPi + AMP + Iso-C14:0 CoA | cytosol | 6.2.1.3 | - | -
fatty-acid--CoA ligase (anteiso-C15:0) | ATP + CoA + fa4 => PPi + AMP + Anteiso-C15:0 CoA | cytosol | 6.2.1.3 | - | -
fatty-acid--CoA ligase (Iso-C15:0) | ATP + CoA + fa3 => PPi + AMP + Iso-C15:0 CoA | cytosol | 6.2.1.3 | - | -
fatty-acid--CoA ligase (Iso-C16:0) | ATP + CoA + fa6 => PPi + AMP + Iso-C16:0 CoA | cytosol | 6.2.1.3 | - | -
fatty-acid--CoA ligase (Iso-C17:0) | ATP + CoA + fa11 => PPi + AMP + Iso-C17:0 CoA | cytosol | 6.2.1.3 | - | -
acyl coa transferase (c18:1(c9)) | ATP + CoA + Oleate => PPi + H+ + AMP + cis-octadec-9-enoyl-coa | cytosol | 6.2.1.3 | - | -